cholesterol degradation to androstenedione I (cholesterol oxidase) in an organism or community that the file does not name
Subsystem of metaCycRxns (SysBioChalmers/RAVEN), a genome-scale metabolic model of an organism or community that the file does not name. It holds 17 reactions.

reaction | equation | compartment | EC | gene rule | PMID
RXN-12778 | Cholesterol + O2 → 5-cholesten-3-one + H2O2 | several | 1.1.3.6 | - | 4757363, 13143010
cholest-5-en-3-one isomerase | 5-cholesten-3-one → Cholestenone | several | 5.3.3.1 | - | -
cholest-4-en-3-one 26-monooxygenase | Cholestenone + O2 + 2 H+ + 2 Reduced-ferredoxins → (25S)-26-hydroxycholest-4-en-3-one + 2 Oxidized-ferredoxins + H2O | several | - | - | -
3-oxocholest-4-en-26-ol 26-dehydrogenase | (25S)-26-hydroxycholest-4-en-3-one + O2 + 2 H+ + 2 Reduced-ferredoxins → (25S)-26-oxocholest-4-en-3-one + 2 Oxidized-ferredoxins + 2 H2O | several | - | - | -
3-oxocholest-4-en-26-al 26-oxidoreductase | (25S)-26-oxocholest-4-en-3-one + O2 + H+ + 2 Reduced-ferredoxins → (25S),26-3-keto-4-cholestenoate + 2 Oxidized-ferredoxins + H2O | several | - | - | -
3-oxocholest-4-en-26-oate:CoA ligase | ATP + CoA + (25S),26-3-keto-4-cholestenoate → AMP + (25S)-3-oxocholest-4-en-26-oyl-CoA + PPi | several | 6.2.1.42 | - | -
cholest-4-en-3,27-dione-26-CoA dehydrogenase | an oxidized electron carrier + (25S)-3-oxocholest-4-en-26-oyl-CoA → 3-oxocholest-4,24-dien-26-oyl-CoA + A(H2) | several | - | - | -
cholest-4,24-dien-3,27-dione-26-CoA hydratase | 3-oxocholest-4,24-dien-26-oyl-CoA + H2O → 24-hydroxy-3-oxocholest-4-en-26-oyl-CoA | several | - | - | -
3-hydroxyacyl-CoA dehydrogenase | 24-hydroxy-3-oxocholest-4-en-26-oyl-CoA + NAD → 3,24-dioxocholest-4-en-26-oyl-CoA + NADH + H+ | several | 1.1.1.35 | - | -
propanoyl-CoA C-acyltransferase | CoA + 3,24-dioxocholest-4-en-26-oyl-CoA → 3-oxochol-4-en-24-oyl-CoA + Propionyl-CoA | several | 2.3.1.176 | - | 19843168
RXN-12707 | an oxidized electron carrier + 3-oxochol-4-en-24-oyl-CoA → (22E)-3-oxo-chol-4,22-dien-24-oyl-CoA + A(H2) | several | - | - | 19843168
RXN-12708 | (22E)-3-oxo-chol-4,22-dien-24-oyl-CoA + H2O → 22-hydroxy-3-oxochol-4-en-24-oyl-CoA | several | - | - | -
RXN-12709 | 22-hydroxy-3-oxochol-4-en-24-oyl-CoA + NAD → 3,22-diketochol-4-en-24-oyl-CoA(4-) + NADH + H+ | several | - | - | -
acetyl-CoA C-acyltransferase | CoA + 3,22-diketochol-4-en-24-oyl-CoA(4-) → Acetyl-CoA + 3-ketopregn-4-ene-20-carboxy-CoA(4-) | several | 2.3.1.16 | - | 19843168
3-oxo-23,24-bisnorchol-4-en-22-oyl-CoA 17(20)-dehydrogenase | an oxidized electron carrier + 3-ketopregn-4-ene-20-carboxy-CoA(4-) → 3-oxo-23,24-bisnorchol-4,17(20)-dien-22-oyl-CoA + A(H2) | several | - | - | -
3-oxo-23,24-bisnorchol-4,17(20)-dien-22-oyl-CoA hydratase | 3-oxo-23,24-bisnorchol-4,17(20)-dien-22-oyl-CoA + H2O → 17-hydroxy-3-oxo-4-pregnane-20-carboxyl-CoA | several | - | - | -
3-oxo-23,24-bisnorchol-4-en-17-ol-22-oyl-CoA lyase | 17-hydroxy-3-oxo-4-pregnane-20-carboxyl-CoA → Androstenedione + Propionyl-CoA | several | - | - | -